Cardiolipin Biosynthesis CL(18:2(9Z,12Z)/14:0/20:3(11Z,14Z,17Z)/22:6(4Z,7Z,10Z,13Z,16Z,19Z)) (SMP0656557)

Organism: Rattus norvegicus
Category: Metabolite Pathway / Metabolic

Summary:
Cardiolipin (CL) is an important component of the inner mitochondrial membrane where it constitutes about 20% of the total lipid composition. It is essential for the optimal function of numerous enzymes that are involved in mitochondrial energy metabolism (Wikipedia). Cardiolipin biosynthesis occurs mainly in the mitochondria, but there also exists an alternative synthesis route for CDP-diacylglycerol that takes place in the endoplasmic reticulum. This second route may supplement this pathway. All membrane-localized enzymes are coloured dark green in the image. First, dihydroxyacetone phosphate (or glycerone phosphate) from glycolysis is used by the cytosolic enzyme glycerol-3-phosphate dehydrogenase [NAD(+)] to synthesize sn-glycerol 3-phosphate. Second, the mitochondrial outer membrane enzyme glycerol-3-phosphate acyltransferase esterifies an acyl-group to the sn-1 position of sn-glycerol 3-phosphate to form 1-acyl-sn-glycerol 3-phosphate (lysophosphatidic acid or LPA). Third, the enzyme 1-acyl-sn-glycerol-3-phosphate acyltransferase converts LPA into phosphatidic acid (PA or 1,2-diacyl-sn-glycerol 3-phosphate) by esterifying an acyl-group to the sn-2 position of the glycerol backbone. PA is then transferred to the inner mitochondrial membrane to continue cardiolipin synthesis. Fourth, magnesium-dependent phosphatidate cytidylyltransferase catalyzes the conversion of PA into CDP-diacylglycerol. Fifth, CDP-diacylglycerol--glycerol-3-phosphate 3-phosphatidyltransferase synthesizes phosphatidylglycerophosphate (PGP). Sixth, phosphatidylglycerophosphatase and protein-tyrosine phosphatase dephosphorylates PGP to form phosphatidylglycerol (PG). Last, cardiolipin synthase catalyzes the synthesis of cardiolipin by transferring a phosphatidyl group from a second CDP-diacylglycerol to PG. It requires a divalent metal cation cofactor.

References:
PMID 15057822, PMID 22673903, PMID 15489334, PMID 15632090